Lysine biosynthesis in Bifidobacterium breve (metagenomic species pangenome msp_0627)
Subsystem of Gut microbiome atlas model msp_0627, a genome-scale metabolic model of Bifidobacterium breve (metagenomic species pangenome msp_0627). It holds 15 reactions.
The model file names no subsystems; reactions are grouped by the subsystem or pathway that their identifiers have in BiGG, VMH, KEGG or MetaCyc, so a group may be only a fragment of its pathway.

1. 2-Hydroxybutane-1,2,4-tricarboxylate 2-oxoglutarate-lyase, EC 2.3.3.14, 4.1.3.21
   H2O + Acetyl-CoA + 2-Oxoglutarate -> CoA + H+ + Homocitrate  (cytosol)

2. (1R,2S)-1-hydroxybutane-1,2,4-tricarboxylate:NAD+ oxidoreductase, EC 1.1.1.87, 1.1.1.286
   NAD + Homoisocitrate -> NADH + CO2 + 2-Oxoadipate  (cytosol)

3. N6-Acetyl-LL-2,6-diaminoheptanedioate amidohydrolase, EC 3.5.1.47
   H2O + N-acetyl-LL-2,6-diaminopimelate -> Acetate + LL-2,6-Diaminopimelate  (cytosol)

4. N-Succinyl-LL-2,6-diaminoheptanedioate amidohydrolase, EC 3.5.1.18
   H2O + N-Succinyl-L-2,6-diaminopimelate <-> Succinate + LL-2,6-Diaminopimelate  (cytosol)

5. LL-2,6-Diaminoheptanedioate 2-epimerase, EC 5.1.1.7
   LL-2,6-Diaminopimelate <-> meso-2,6-Diaminopimelate  (cytosol)

6. meso-2,6-Diaminoheptanedioate carboxy-lyase, EC 4.1.1.20
   H+ + meso-2,6-Diaminopimelate -> CO2 + L-Lysine  (cytosol)

7. UDP-N-acetylmuramoyl-L-alanyl-D-glutamate:meso-2,6-, EC 6.3.2.13
   ATP + meso-2,6-Diaminopimelate + UDP-N-acetylmuramoyl-L-alanyl-D-glutamate -> ADP + Phosphate + H+ + UDP-N-acetylmuramoyl-L-alanyl-D-gamma-glutamyl-meso-2-6-diaminopimelate  (cytosol)

8. UDP-N-acetylmuramoyl-L-alanyl-D-glutamyl-meso-2,6-, EC 6.3.2.10, 6.3.2.15
   ATP + Ala-Ala + UDP-N-acetylmuramoyl-L-alanyl-D-gamma-glutamyl-meso-2-6-diaminopimelate -> ADP + Phosphate + H+ + UDP-N-acetylmuramoyl-L-alanyl-D-glutamyl-6-carboxy-L-lysyl-D-alanyl- D-alanine  (cytosol)

9. LL-2,6-diaminoheptanedioate:2-oxoglutarate aminotransferase, EC 2.6.1.83
   2-Oxoglutarate + LL-2,6-Diaminopimelate -> H2O + L-Glutamate + H+ + tetrahydrodipicolinate  (cytosol)

10. Acetyl-L,L-diaminopimelate aminotransferase, EC 2.6.1.-
   2-Oxoglutarate + N-acetyl-LL-2,6-diaminopimelate <-> L-Glutamate + L-2-Acetamido-6-oxopimelate  (cytosol)

11. N-Succinyl-L-2,6-diaminoheptanedioate:2-ocoglytarate, EC 2.6.1.17
   2-Oxoglutarate + N-Succinyl-L-2,6-diaminopimelate <-> L-Glutamate + N-Succinyl-L-2-amino-6-oxopimelate  (cytosol)

12. Succinyl-CoA:2,3,4,5-tetrahydropyridine-2,6-dicarboxylate, EC 2.3.1.117
   CoA + N-Succinyl-L-2-amino-6-oxopimelate -> H2O + Succinyl-CoA + tetrahydrodipicolinate  (cytosol)

13. 2,3,4,5-Tetrahydrodipicolinate:NAD+ oxidoreductase, EC 1.3.1.26
   NAD + tetrahydrodipicolinate <-> NADH + H+ + Dihydrodipicolinate  (cytosol)

14. 2,3,4,5-Tetrahydrodipicolinate:NADP+ oxidoreductase, EC 1.3.1.26
   NADP + tetrahydrodipicolinate <-> NADPH + H+ + Dihydrodipicolinate  (cytosol)

15. Acetyl-CoA:L-2,3,4,5-tetrahydrodipicolinate N2-acetyltransferase, EC 2.3.1.89
   H2O + Acetyl-CoA + tetrahydrodipicolinate <-> CoA + L-2-Acetamido-6-oxopimelate  (cytosol)